SRR9205699.asm1 (Gibbons-Lab/2021_microbiome_course_data): Pyruvate metabolism
Organism: an organism or community that the file does not name
20 reactions and 24 genes.
The model file names no subsystems; reactions are grouped by the subsystem or pathway that their identifiers have in BiGG, VMH, KEGG or MetaCyc, so a group may be only a fragment of its pathway.

- Acetate + ATP ⇌ Acetyl-adenylate + Diphosphate in the cytosol. AADb, encoded by k141_1_140.
- Acetyl-adenylate + CoA ⇌ Acetyl-CoA + AMP in the cytosol. AADa, encoded by k141_1_140.
- Acetaldehyde + CoA + NAD+ ⇌ Acetyl-CoA + H+ + NADH in the cytosol. Acetaldehyde dehydrogenase (acetylating) (EC 1.2.1.10), encoded by k141_1_54 or k141_23_212.
- Acetyl-CoA + Phosphate ⇌ Acetyl phosphate + CoA in the cytosol. Phosphotransacetylase (EC 2.3.1.8), encoded by k141_10_60 or k141_45_45.
- Acetate + ATP ⇌ Acetyl phosphate + ADP in the cytosol. Acetate kinase (EC 2.7.2.1, 2.7.2.15), encoded by k141_10_61 or k141_31_37.
- Acetate + Succinyl-CoA ⇌ Acetyl-CoA + Succinate in the cytosol. Succinyl-CoA:acetate CoA transferase (EC 2.8.3.18), encoded by k141_66_154.
- Acetate + ATP + CoA → Acetyl-CoA + AMP + Diphosphate in the cytosol. Acetyl-CoA synthetase (EC 6.2.1.1), encoded by k141_1_140.
- Acetol cytosol + H+ + NADPH → (S)-Propane-1,2-diol + NADP+ in the cytosol. Aldose reductase (acetol), encoded by k141_23_96 or k141_47_139.
- ATP [cytosol] + H2O [cytosol] + Sodium [cytosol] → ADP [cytosol] + H+ [cytosol] + Sodium [extracellular space] + Phosphate [cytosol]. Sodium transport out via ABC system (EC 3.6.3.15, 3.6.3.7), encoded by k141_23_77 or (k141_66_123 and k141_66_124).
- H+ + Oxaloacetate → CO2 + Pyruvate in the cytosol. Oxaloacetate decarboxylase (EC 1.1.1.38, 1.1.1.40, 4.1.1.3), encoded by k141_45_45 or (k141_34_101 and k141_34_39).
- D-3-Amino-isobutanoate + Pyruvate ⇌ 2-Methyl-3-oxopropanoate + L-Alanine in the cytosol. D3AIBT, no gene assigned.
- D-Lactate + NAD+ ⇌ H+ + NADH + Pyruvate in the cytosol. D-lactate dehydrogenase (EC 1.1.1.28), encoded by k141_47_136.
- CoA + Pyruvate → Acetyl-CoA + Formate in the cytosol. Pyruvate formate lyase (EC 2.3.1.54), encoded by k141_38_17 or k141_38_18 or k141_42_236 or (k141_38_17 and k141_38_18) or (k141_38_18 and k141_42_235) or (k141_42_235 and k141_42_236).
- CoA + Flavodoxin (oxidized) - obsolete + H+ + Pyruvate → Acetyl-CoA + CO2 + Flavodoxin (reduced) - obsolete in the cytosol. Pyruvate flavodoxin oxidoreductase (EC 1.2.7.-, 1.2.7.1), encoded by k141_10_28.
- H+ [cytosol] + 2 Sodium [cytosol] + Oxaloacetate [cytosol] → CO2 [cytosol] + 2 Sodium [periplasm] + Pyruvate [cytosol]. Oxaloacetate decarboxylase sodium pump, encoded by k141_34_101 and k141_34_39.
- Acetaldehyde + H+ + NADH ⇌ Ethanol + NAD+ in the cytosol. Alcohol dehydrogenase  reverse rxn  acetaldehyde   ethanol (EC 1.1.1.1, 1.1.1.71), encoded by k141_23_212.
- Ethanol + NAD+ ⇌ Acetaldehyde + H+ + NADH in the cytosol. Alcohol dehydrogenase (ethanol) (EC 1.1.1.1, 1.1.1.71), encoded by k141_1_54 or k141_23_212.
- Reduced glutathione + D-Lactaldehyde + NAD+ ⇌ H+ + (R)-S-Lactoylglutathione + NADH in the cytosol. D-Lactaldehyde NAD+ oxidoreductase (glutathione-formylating), no gene assigned.
- Reduced glutathione + H+ + Methylglyoxal → S-lactoyl-glutathione in the cytosol. MLG, encoded by k141_47_196 or k141_59_6.
- H2O + S-lactoyl-glutathione → Reduced glutathione + 2 H+ + D-Lactate in the cytosol. SLGH, encoded by k141_23_262.